One subsystem of AGORA2 Escherichia coli 75, a genome-scale metabolic model of Escherichia coli 75, version 2.01: 12 reactions and 18 genes.

- L-alanine <=> D-alanine in the cytosol. Alanine Racemase (EC 5.1.1.1), encoded by 752788.3.632.peg or 752788.3.2977.peg.
- 2 D-alanine + ATP => ADP + D-Alanyl-D-alanine + proton + hydrogenphosphate in the cytosol. D-alanine--D-alanine ligase (EC 6.3.2.4), no gene assigned.
- D-alanine + Flavin adenine dinucleotide oxidized + Water => Flavin adenine dinucleotide reduced + Ammonium + Pyruvate in the cytosol. D-Amino acid dehydrogenase (EC 1.4.99.1), encoded by WP_001266908.1 or EC75_RS07235.
- N-acetyl-L-aspartate(2-) + Water => Acetate + L-aspartate in the cytosol. N-Acetyl-L-Aspartate Amidohydrolase (EC 3.5.1.15), encoded by EC75_RS01660.
- L-aspartate + ATP + L-citrulline => AMP + N(omega)-(L-Arginino)succinate + proton + Diphosphate in the cytosol. Argininosuccinate Synthase (EC 6.3.4.5), encoded by 752788.3.1734_23.peg.
- N(omega)-(L-Arginino)succinate <=> L-arginine + Fumarate in the cytosol. Argininosuccinate Lyase (EC 4.3.2.1), encoded by 752788.3.3017_25.peg or 752788.3.577_26.peg.
- L-aspartate + ATP + L-glutamine + Water => AMP + L-asparagine + L-glutamate + proton + Diphosphate in the cytosol. Asparagine Synthase (Glutamine-Hydrolysing) (EC 6.3.5.4), encoded by 752788.3.3492_11.peg.
- L-aspartate + ATP + Ammonium <=> ADP + L-asparagine + proton + hydrogenphosphate in the cytosol. L Aspartate ammonia ligase ADP forming, encoded by EC75_RS12410.
- L-asparagine + Water => L-aspartate + Ammonium in the cytosol. L-Asparagine Amidohydrolase / Cyanoamino Acid Metabolism / Nitrogen Metabolism Ec:3.5.1.1 Ec:3.5.1.38, encoded by 752788.3.1971_15.peg or 752788.3.4132_16.peg.
- L-aspartate + ATP + Ammonium => AMP + L-asparagine + proton + Diphosphate in the cytosol. asparagine synthetase (EC 6.3.1.1), encoded by 752788.3.158.peg.
- L-aspartate => Fumarate + Ammonium in the cytosol. L-aspartase (EC 4.3.1.1), encoded by WP_000069437.1 or EC75_RS18035.
- 2-Oxoglutarate + L-aspartate <=> L-glutamate + Oxaloacetate in the cytosol. Aspartate Transaminase (EC 2.6.1.1), encoded by 752788.3.2753.peg or 752788.3.2754.peg or 752788.3.3228.peg.

Genes: 752788.3.632.peg, 752788.3.2977.peg, 752788.3.3017_25.peg, 752788.3.577_26.peg, 752788.3.1734_23.peg, 752788.3.3492_11.peg, 752788.3.158.peg, EC75_RS12410, WP_000069437.1, EC75_RS18035, 752788.3.2753.peg, 752788.3.2754.peg, 752788.3.3228.peg, WP_001266908.1, EC75_RS07235, EC75_RS01660, 752788.3.1971_15.peg, 752788.3.4132_16.peg

Subsystem: Alanine and aspartate metabolism